# Bacterial secretion system - Pectobacterium parmentieri SCC3193
KEGG pathway pec03070
Organism: Pectobacterium parmentieri SCC3193 (Prokaryotes > Bacteria > Enterobacteria > Pectobacterium)
Genes are placed on KEGG's reference pathway by orthology. The organism may not use every step.
Class: Environmental Information Processing > Membrane transport

## Genes
  W5S_0337: Outer membrane protein TolC [K12340]
  W5S_1558: Type IV pilus biogenesis protein PilQ [K02453]
  W5S_1295: General secretion pathway protein D [K02453]
  W5S_1291: General secretion pathway lipoprotein [K02465]
  W5S_1294: General secretion pathway protein C [K02452]
  W5S_1564: Type II secretion system protein [K02455]
  W5S_1297: General secretion pathway protein F [K02455]
  W5S_1566: General secretion pathway protein G [K02456]
  W5S_1556: General secretion pathway protein G [K02456]
  W5S_1557: Putative general secretion pathway GspG like transmembrane protein [K02456]
  W5S_1298: General secretion pathway protein G [K02456]
  W5S_1299: General secretion pathway protein H [K02457]
  W5S_1300: General secretion pathway protein I [K02458]
  W5S_1301: General secretion pathway protein J [K02459]
  W5S_1302: General secretion pathway protein K [K02460]
  W5S_1303: General secretion pathway protein L [K02461]
  W5S_1304: General secretion pathway protein M [K02462]
  W5S_1563: General secretion pathway protein E [K02454; EC 7.4.2.8]
  W5S_1296: General secretory pathway protein E [K02454; EC 7.4.2.8]
  W5S_1305: Type 4 prepilin-like proteins leader peptide processing enzyme [K02464; EC 3.4.23.43, 2.1.1.-]
  W5S_3286: Protein-export membrane protein SecD [K03072]
  W5S_3285: Protein-export membrane protein SecF [K03074]
  W5S_0214: Preprotein translocase subunit SecE [K03073]
  W5S_0706: Preprotein translocase, SecG subunit [K03075]
  W5S_4141: Preprotein translocase subunit secY [K03076]
  W5S_3287: Preprotein translocase, YajC subunit [K03210]
  W5S_4802: Inner membrane protein oxaA [K03217]
  W5S_3911: Protein translocase subunit secA [K03070; EC 7.4.2.8]
  W5S_3912: Secretion monitor [K13301]
  W5S_0094: Cell division protein FtsY [K03110]
  W5S_4514: Protein-export protein secB [K03071]
  W5S_1021: Signal recognition particle protein [K03106; EC 3.6.5.4]
  W5S_4413: Sec-independent protein translocase protein TatA [K03116]
  W5S_4412: Sec-independent protein translocase protein TatB [K03117]
  W5S_4411: Twin arginine-targeting protein translocase TatC [K03118]
  W5S_3155: Sec-independent protein translocase protein TatA [K03425]
  W5S_1626: X polypeptide [K03194]
  W5S_1625: CmgB2 [K03197]
  W5S_1623: Pilx5 protein [K03200]
  W5S_1618: Type IV secretion system protein virB9 [K03204]
  W5S_1621: TriE protein [K03201]
  W5S_2323: Transport secretion system IV protein, VirB6 [K03201]
  W5S_1619: Type IV secretion system protein virB8 [K03203]
  W5S_1617: Type IV secretion system protein virB10 [K03195]
  W5S_1624: Type IV secretion system protein virB4 [K03199; EC 7.4.2.8]
  W5S_1616: Type IV secretion system protein virB11 [K03196; EC 7.4.2.8]
  W5S_1468: VgrG protein [K11904]
  W5S_1718: Type VI secretion system Vgr family protein [K11904]
  W5S_3590: VgrG protein [K11904]
  W5S_0140: VgrG protein [K11904]
  W5S_2676: VgrG protein [K11904]
  W5S_0359: VgrG protein [K11904]
  W5S_2420: Rhs element Vgr protein [K11904]
  W5S_1960: Rhs element Vgr protein [K11904]
  W5S_2409: Type VI secretion system Vgr family protein [K11904]
  W5S_3515: VgrG protein [K11904]
  W5S_4426: VgrG protein [K11904]
  W5S_3957: VgrG protein [K11904]
  W5S_3674: VgrG protein [K11904]
  W5S_0553: Hcp protein [K11903]
  W5S_1467: Hcp protein [K11903]
  W5S_3516: Hcp protein [K11903]
  W5S_0358: Hcp protein [K11903]
  W5S_3956: Hcp protein [K11903]
  W5S_2432: Type VI secretion system effector, Hcp1 family [K11903]
  W5S_0060: Hcp protein [K11903]
  W5S_2677: Hcp protein [K11903]
  W5S_4425: Hcp protein [K11903]
  W5S_2440: Type VI secretion lipoprotein/VasD [K11906]
  W5S_0968: Type VI secretion lipoprotein, VC_A0113 family [K11906]
  W5S_2437: Type VI secretion protein IcmF [K11891]
  W5S_0975: Type VI secretion protein IcmF [K11891]
  W5S_2438: Type IV / VI secretion system protein, DotU family [K11892]
  W5S_0970: ImpK/VasF outer membrane protein [K11892]
  W5S_2422: Type VI secretion ATPase, ClpV1 family [K11907]
  W5S_0971: Type VI secretion ATPase, ClpV1 family [K11907]
  W5S_0493: PpkA like protein [K11912; EC 2.7.11.1]
